Glycine, serine and threonine metabolism in Pseudomonas putida KT2440
Subsystem of 260223_iJN1463_updated_6 (AzizBenA/iJN1463_plastic_producer), a genome-scale metabolic model of Pseudomonas putida KT2440. It holds 3 reactions and 2 genes.
The model file names no subsystems; reactions are grouped by the subsystem or pathway that their identifiers have in BiGG, VMH, KEGG or MetaCyc, so a group may be only a fragment of its pathway.

- 2-Oxobutanoate + CoA + NAD+ => CO2 + NADH + Propanoyl-CoA in the cytosol. 2-Oxobutanoate dehydrogenase, cytosolic, no gene assigned. Rhea 33226, 33225; MetaNetX MNXR102133.
- 2-Aminomalonate semialdehyde + H+ => Aminoacetaldehyde + CO2 in the cytosol. Aminoacetaldehyde CO2 ligase  spontaneous reaction, encoded by PP_s0001.
- Betaine aldehyde + H2O + NAD+ => Glycine betaine + 2 H+ + NADH in the cytosol. Betaine-aldehyde dehydrogenase (EC 1.2.1.8), encoded by betB. Rhea 15305, 15306; KEGG R02565; MetaNetX MNXR96237.

Genes: PP_s0001, betB